Exchange and demand reactions in an organism or community that the file does not name
Subsystem of S30_minglc_871_04-11-2021 (andreas-wagner-uzh/community-assembly-2022), a genome-scale metabolic model of an organism or community that the file does not name. It holds 316 reactions.

Boundary reactions, extracellular space, leaves the system: g3ps; Glucuronate; kdo2-lipid iva; D-Lactate; progly; 3'-CMP; octanoate; Succinate; Pyruvate; Acetaldehyde; malttr; hacolipa; acolipa; glyc3p; ttdca; din; udpacgal; gtp; for; chol; 3amp; glcr; no; 3gmp; gal; idon-L; fald; 3ump; tyr-L; trp-L; D-Malate; acmum; tyrp; tre; adn; cit; csn; fuc-L; arab-L; pppn; ins; udpgal; g3pi; galctn-L; dca; tma; butso3; so2; ddca; cgly; LalaDgluMdapDala; manglyc; adocbl; malthx; ala-L; gly; gthrd; fecrm; xyl-D; fe3; maltpt; no3; so3; cys-D; melib; lipa_cold; skm; feenter; asn-L; cytd; xylu-L; fe3dhbzs; feoxam; udpg; oxam; ptrc; thm; dgmp; ac; peamn; duri; cpgn; 4hba; acac; cys-L; uacgam; gmp; glyc; 3hcinnm; gam6p; his-L; eca4colipa; h2o2; etoh; gua; ade; ump; 23cump; sulfac; rib-D; acgam; 12ppd-R; nac; xmp; 12ppd-S; cbl1; 3hpppn; colipa; 4-hydroxy-5-methyl-3(2H)-furanone; gam; cpgn-un; metsox-S-L; dump; ser-D; cu; 2,5-Diaminopentanoate; tmao; thrp; halipa; fruur; gln-L; glyb; no2; 23cgmp; pro-L; acnam; hdca; n2o; lys-L; akg; hxan; frulys; ile-L; uri; mso3; pacald; lipa; lac-L; man6p; 23dappa; 26dap-M; glyald; taur; 23ccmp; enlipa; pnto-R; dimp; fe3hox; dtmp; glyc2p.

Boundary reactions, extracellular space, leaves the system: gdp; psclys; 2ddglcn; dms; nmn; ppt; mnl; Sorbitol; 5dglcn; alltn; acser; 34dhpac; hxa; tym; tartr-L; inost; g3pg; 14glucan; alaala; but; cmp; ppa; enter; ser-L; f6p; galct-D; anhgm; xtsn; etha; aacald; asp-L; ura; dAMP; fe3dcit; 4abut; metsox-R-L; rmn; 15dap; xan; dopa; glyclt; 23camp; fru; ocdcea; ocdca; galur; pser-L; dcyt; thr-L; hdcea; malt; fe3hox-un; tcynt; gal1p; hom-L; met-D; indole; r5p; g1p; dha; thym; g3pc; sucr; ttdcea; dgsn; lyx-L; acgam1p; orot; galctn-D; cyan; met-L; ppal; cynt; thymd; dad-2; isetac; Fumarate; tsul; leu-L; ethso3; h2s; LalaDgluMdap; gal-bD; ascb-L; pheme; imp; val-L; gsn; ala-B; glu-L; arg-L; dmso; all-D; amp; minohp; urea; acmana; arbtn; arbtn; g3pe; h2; dcmp; fecrm-un; Glycerate; 5'-deoxyribose; acgal; feoxam-un; galt; maltttr; lcts; agm; ala-D; glcn; mmet; spmd; glcur1p; udpglcur; g6p; acgal1p; phe-L; man; mal-L; 4hoxpacd; 3-Hydroxypropanoate; C01013; 5-Methylthio-D-ribose; C03089; L-alanine-D-glutamate; L-alanine-L-glutamate; Arbutin; C06186; Aerobactin; Biotin; C00120; N,N'-diacetylchitobiose; C01674; Core oligosaccharide lipid A diphosphate; fe3hox-un; feoxam-un; L-Galactonate; C15930; Lipoate; C00725; Methanol; C00132; metsox_S__L_e; L-Methionine Sulfoxide; Pyridoxamine; C00534; Pyridoxal; C00250; Pyridoxine; C00314; Quinate; C00296; D-tartrate; C02107.

Boundary reactions, extracellular space, both ways: mg2; o2; cu2; so4; glc-D; pi; h2o; ca2; co2; mobd; Chloride; fe2; mn2; ni2; zn2; cobalt2; k; h; nh4; Chloride; C00698.

Boundary reactions, cytosol, leaves the system: amob; aacald; 5'-deoxyribose.